One subsystem of Model Exported from COBRA Toolbox (duartetorreserick/Genome-scale_metabolic_reconstruction), a genome-scale metabolic model of an organism or community that the file does not name: 3 reactions and 14 genes.
The model file names no subsystems; reactions are grouped by the subsystem or pathway that their identifiers have in BiGG, VMH, KEGG or MetaCyc, so a group may be only a fragment of its pathway.

reaction | equation | compartment | EC | gene rule | PMID
Dihydrolipoamide S-acetyltransferase | CoA + a [pyruvate dehydrogenase E2 protein] N6-S-acetyldihydrolipoyl-L-lysine => acetyl-CoA + a [pyruvate dehydrogenase E2 protein] N6-dihydrolipoyl-L-lysine | cytosol | 2.3.1.12 | G_PHVUL.010G134600 or G_PHVUL.003G035101 or G_PHVUL.007G026300 or G_PHVUL.007G090300 or G_PHVUL.007G106200 | -
RXN0-1132 | NAD+ + a [pyruvate dehydrogenase E2 protein] N6-dihydrolipoyl-L-lysine => H+ + NADH + a [pyruvate dehydrogenase E2 protein] N6-lipoyl-L-lysine | cytosol | 1.8.1.4 | G_PHVUL.009G254900 or G_PHVUL.003G112300 or G_PHVUL.003G118800 | -
RXN0-1134 | H+ + pyruvate + a [pyruvate dehydrogenase E2 protein] N6-lipoyl-L-lysine => CO2 + a [pyruvate dehydrogenase E2 protein] N6-S-acetyldihydrolipoyl-L-lysine | cytosol | 1.2.4.1 | G_PHVUL.002G077600 or G_PHVUL.006G165600 or G_PHVUL.008G000800 or G_PHVUL.009G257800 or G_PHVUL.003G056300 or G_PHVUL.010G119600 | -

Genes: G_PHVUL.010G134600, G_PHVUL.003G035101, G_PHVUL.007G026300, G_PHVUL.007G090300, G_PHVUL.007G106200, G_PHVUL.002G077600, G_PHVUL.006G165600, G_PHVUL.008G000800, G_PHVUL.009G257800, G_PHVUL.003G056300, G_PHVUL.010G119600, G_PHVUL.009G254900, G_PHVUL.003G112300, G_PHVUL.003G118800

Subsystem: superpathway of acetyl-CoA biosynthesis